Glucosinolate biosynthesis in Streptococcus suis BM407
Subsystem of 568814.3 (emmamglass/PATHGENN), a genome-scale metabolic model of Streptococcus suis BM407. It holds 6 reactions and 1 gene.
The model file names no subsystems; reactions are grouped by the subsystem or pathway that their identifiers have in BiGG, VMH, KEGG or MetaCyc, so a group may be only a fragment of its pathway.
Gene identifiers with a prefix, such as ssu:SSU05_1947, appear to be sequence matches in KEGG and can belong to other species.

1. 2-(2'-methylthio)ethylmalate hydroxymutase (rxn13975_c), EC 5.4.4.-
   2-(2'-Methylthio)ethylmalate ⇌ 3-(2'-Methylthio)ethylmalate  (cytosol)
   Genes: ssu:SSU05_1947

2. 2-(3'-methylthio)heptylmalate hydroxymutase (rxn14156_c), EC 5.4.4.-
   2-(7'-Methylthio)heptylmalate ⇌ 3-(7'-Methylthio)heptylmalate  (cytosol)
   Genes: ssu:SSU05_1947

3. 2-(3'-methylthio)butylmalate hydroxymutase (rxn14059_c), EC 5.4.4.-
   2-(4'-Methylthio)butylmalate ⇌ 3-(4'-Methylthio)butylmalate  (cytosol)
   Genes: ssu:SSU05_1947

4. 2-(3'-methylthio)pentylmalate hydroxymutase (rxn14278_c), EC 5.4.4.-
   2-(5'-Methylthio)pentylmalate ⇌ 3-(5'-Methylthio)pentylmalate  (cytosol)
   Genes: ssu:SSU05_1947

5. 2-(3'-methylthio)hexylmalate hydroxymutase (rxn13995_c), EC 5.4.4.-
   2-(6'-Methylthio)hexylmalate ⇌ 3-(6'-Methylthio)hexylmalate  (cytosol)
   Genes: ssu:SSU05_1947

6. 2-(3'-methylthio)propylmalate hydroxymutase (rxn14248_c), EC 5.4.4.-
   2-(3'-Methylthio)propylmalate ⇌ 3-(3'-Methylthio)propylmalate  (cytosol)
   Genes: ssu:SSU05_1947